Pyrimidine metabolism in Bacteroides fragilis
Subsystem of . (ModelSEED/MicrobiomeNotebooks), a genome-scale metabolic model of Bacteroides fragilis. It holds 59 reactions and 37 genes.
The model file names no subsystems; reactions are grouped by the subsystem or pathway that their identifiers have in BiGG, VMH, KEGG or MetaCyc, so a group may be only a fragment of its pathway.

- ATP + CMP + H+ <-> ADP + CDP in the cytosol. ATP:CMP phosphotransferase (EC 2.7.4.14, 2.7.4.25), encoded by DNPFAC_23360 or DNPFAC_23665.
- CDP + trdrd -> H2O + dCDP + trdox in the cytosol. 2'-Deoxycytidine diphosphate:oxidized-thioredoxin 2'-oxidoreductase (EC 1.17.4.1), encoded by DNPFAC_13625 and DNPFAC_13620.
- ATP + dCDP <-> ADP + dCTP in the cytosol. ATP:dCDP phosphotransferase (EC 2.7.4.6), encoded by DNPFAC_00570.
- dCTP + Cytidine <-> CMP + H+ + dCDP in the cytosol. dCTP:cytidine 5'-phosphotransferase (EC 2.7.1.48), encoded by DNPFAC_20160 or DNPFAC_02650.
- ATP + H+ + dCMP <-> ADP + dCDP in the cytosol. ATP:dCMP phosphotransferase (EC 2.7.4.14, 2.7.4.25), encoded by DNPFAC_23360 or DNPFAC_23665.
- Uridine + dCTP <-> H+ + UMP + dCDP in the cytosol. dCTP:uridine 5'-phosphotransferase (EC 2.7.1.48), encoded by DNPFAC_20160 or DNPFAC_02650.
- dATP + Uridine <-> H+ + UMP + dADP in the cytosol. dATP:uridine 5'-phosphotransferase (EC 2.7.1.48), encoded by DNPFAC_20160 or DNPFAC_02650.
- H2O + UMP -> Phosphate + Uridine in the cytosol. Uridine 5'-monophosphate phosphohydrolase (EC 3.1.3.5), encoded by DNPFAC_06480 or DNPFAC_06485 or DNPFAC_12865 or DNPFAC_19105 or DNPFAC_07935 or DNPFAC_18310.
- Uridine + TTP -> H+ + UMP + dTDP in the cytosol. dTTP:uridine 5'-phosphotransferase (EC 2.7.1.48), encoded by DNPFAC_20160 or DNPFAC_02650.
- dGTP + Uridine <-> H+ + UMP + dGDP in the cytosol. dGTP:uridine 5'-phosphotransferase (EC 2.7.1.48), encoded by DNPFAC_20160 or DNPFAC_02650.
- ATP + H+ + UMP <-> ADP + UDP in the cytosol. ATP:UMP phosphotransferase (EC 2.7.4.14, 2.7.4.22, 2.7.4.4), encoded by DNPFAC_07495.
- Uridine + dUTP <-> H+ + UMP + dUDP in the cytosol. dUTP:uridine 5'-phosphotransferase (EC 2.7.1.48), encoded by DNPFAC_20160 or DNPFAC_02650.
- ITP + Uridine <-> H+ + IDP + UMP in the cytosol. ITP:uridine 5'-phosphotransferase (EC 2.7.1.48), encoded by DNPFAC_20160.
- ITP + Cytidine <-> CMP + H+ + IDP in the cytosol. ITP:cytidine 5'-phosphotransferase (EC 2.7.1.48), encoded by DNPFAC_20160.
- dUTP + Cytidine <-> CMP + H+ + dUDP in the cytosol. dUTP:cytidine 5'-phosphotransferase (EC 2.7.1.48), encoded by DNPFAC_20160 or DNPFAC_02650.
- ATP + dUDP <-> ADP + dUTP in the cytosol. ATP:dUDP phosphotransferase (EC 2.7.4.6), encoded by DNPFAC_00570.
- H2O + dUTP -> PPi + 2 H+ + dUMP in the cytosol. dUTP nucleotidohydrolase (EC 3.6.1.19, 3.6.1.23), encoded by DNPFAC_05365.
- H2O + dUMP -> Phosphate + Deoxyuridine in the cytosol. 2'-Deoxyuridine 5'-monophosphate phosphohydrolase (EC 3.1.3.5), encoded by DNPFAC_06480 or DNPFAC_06485 or DNPFAC_12865 or DNPFAC_19105 or DNPFAC_07935 or DNPFAC_18310.
- ATP + Deoxyuridine -> ADP + H+ + dUMP in the cytosol. ATP:deoxyuridine 5'-phosphotransferase (EC 2.7.1.21), encoded by DNPFAC_07310.
- 5-10-Methylenetetrahydrofolate + dUMP -> dTMP + Dihydrofolate in the cytosol. 5,10-Methylenetetrahydrofolate:dUMP C-methyltransferase (EC 2.1.1.45), encoded by DNPFAC_20520 or DNPFAC_23290.
- H2O + dTMP -> Phosphate + Thymidine in the cytosol. Thymidylate 5'-phosphohydrolase (EC 3.1.3.35, 3.1.3.5), encoded by DNPFAC_06480 or DNPFAC_06485 or DNPFAC_12865 or DNPFAC_19105 or DNPFAC_07935 or DNPFAC_18310.
- ATP + Thymidine -> ADP + H+ + dTMP in the cytosol. ATP:thymidine 5'-phosphotransferase (EC 2.7.1.21), encoded by DNPFAC_07310.
- ATP + H+ + dTMP -> ADP + dTDP in the cytosol. ATP:dTMP phosphotransferase (EC 2.7.4.12, 2.7.4.13, 2.7.4.9), no gene assigned.
- ATP + dTDP <-> ADP + TTP in the cytosol. ATP:dTDP phosphotransferase (EC 2.7.4.6), encoded by DNPFAC_00570.
- TTP + Cytidine -> CMP + H+ + dTDP in the cytosol. dTTP:cytidine 5'-phosphotransferase (EC 2.7.1.48), encoded by DNPFAC_20160 or DNPFAC_02650.
- Phosphate + Deoxyuridine <-> Uracil + deoxyribose-1-phosphate in the cytosol. deoxyuridine:orthophosphate 2-deoxy-D-ribosyltransferase (EC 2.4.2.1, 2.4.2.23, 2.4.2.3), encoded by DNPFAC_22055.
- Uracil + PRPP -> PPi + H+ + UMP in the cytosol. UMP:diphosphate phospho-alpha-D-ribosyltransferase (EC 2.4.2.9), encoded by DNPFAC_03125.
- dGTP + Cytidine <-> CMP + H+ + dGDP in the cytosol. dGTP:cytidine 5'-phosphotransferase (EC 2.7.1.48), encoded by DNPFAC_20160 or DNPFAC_02650.
- UTP + Uridine -> UDP + H+ + UMP in the cytosol. UTP:uridine 5'-phosphotransferase (EC 2.7.1.48), encoded by DNPFAC_20160 or DNPFAC_02650.
- GTP + Uridine -> GDP + H+ + UMP in the cytosol. GTP:uridine 5'-phosphotransferase (EC 2.7.1.48), encoded by DNPFAC_20160.
- ATP + Uridine -> ADP + H+ + UMP in the cytosol. ATP:uridine 5'-phosphotransferase (EC 2.7.1.48), encoded by DNPFAC_20160.
- dATP + Cytidine <-> CMP + H+ + dADP in the cytosol. dATP:cytidine 5'-phosphotransferase (EC 2.7.1.48), encoded by DNPFAC_20160 or DNPFAC_02650.
- NADPH + H+ + trdox <-> NADP + trdrd in the cytosol. NADPH:oxidized-thioredoxin oxidoreductase (EC 1.6.4.5, 1.8.1.9), encoded by DNPFAC_09180.
- CTP + trdrd -> H2O + dCTP + trdox in the cytosol. 2'-Deoxyuridine 5'-triphosphate:oxydized-thioredoxin 2'-oxidoreductase (EC 1.17.4.2), encoded by DNPFAC_23085.
- UTP + trdrd -> H2O + dUTP + trdox in the cytosol. 2'-Deoxyuridine 5'-triphosphate:oxydized-thioredoxin 2'-oxidoreductase (EC 1.17.4.2), encoded by DNPFAC_23085.
- UDP + trdrd -> H2O + dUDP + trdox in the cytosol. 2'-Deoxyuridine 5'-diphosphate:oxidized-thioredoxin 2'-oxidoreductase (EC 1.17.4.1), encoded by DNPFAC_13625 and DNPFAC_13620.
- ATP + CDP <-> ADP + CTP in the cytosol. ATP:CDP phosphotransferase (EC 2.7.4.6), encoded by DNPFAC_00570.
- H2O + CTP -> PPi + CMP + 2 H+ in the cytosol. CTP diphosphohydrolase (diphosphate-forming) (EC 3.6.1.-, 3.6.1.65, 3.6.1.8), encoded by DNPFAC_09240.
- ATP + 2'-Deoxy-5-hydroxymethylcytidine-5'-diphosphate -> ADP + 2'-Deoxy-5-hydroxymethylcytidine-5'-triphosphate in the cytosol. ATP:2'-deoxy-5-hydroxymethylcytidine-5'-diphosphate phosphotransferase (EC 2.7.4.6), encoded by DNPFAC_00570.
- H2O + dCMP -> Phosphate + Deoxycytidine in the cytosol. 2'-Deoxycytidine 5'-monophosphate phosphohydrolase (EC 3.1.3.-, 3.1.3.5), encoded by DNPFAC_06480 or DNPFAC_06485 or DNPFAC_12865 or DNPFAC_19105 or DNPFAC_07935 or DNPFAC_18310.
- H2O + H+ + Deoxycytidine -> NH3 + Deoxyuridine in the cytosol. Deoxycytidine aminohydrolase (EC 3.5.4.14, 3.5.4.5), encoded by DNPFAC_11490.
- H2O + H+ + dCMP -> NH3 + dUMP in the cytosol. dCMP aminohydrolase (EC 3.5.4.12), encoded by DNPFAC_08855.
- H2O + S-Dihydroorotate <-> H+ + N-Carbamoyl-L-aspartate in the cytosol. (S)-Dihydroorotate amidohydrolase (EC 3.5.2.3), encoded by DNPFAC_19820.
- H2O + 2',3'-Cyclic CMP -> H+ + 3'-CMP in the cytosol. 2',3'-Cyclic CMP 3'-nucleotidohydrolase (EC 3.1.4.16), encoded by DNPFAC_12865 or DNPFAC_19105.
- H2O + CMP -> Phosphate + Cytidine in the cytosol. Cytidine-5'-monophosphate phosphohydrolase (EC 3.1.3.5, 3.1.3.91), encoded by DNPFAC_06480 or DNPFAC_06485 or DNPFAC_12865 or DNPFAC_19105 or DNPFAC_07935 or DNPFAC_18310.
- GTP + Cytidine -> GDP + CMP + H+ in the cytosol. GTP:cytidine 5'-phosphotransferase (EC 2.7.1.-, 2.7.1.48), encoded by DNPFAC_20160.
- ATP + Cytidine -> ADP + CMP + H+ in the cytosol. ATP:cytidine 5'-phosphotransferase (EC 2.7.1.-, 2.7.1.213, 2.7.1.48), encoded by DNPFAC_20160.
- UTP + Cytidine -> UDP + CMP + H+ in the cytosol. UTP:cytidine 5'-phosphotransferase (EC 2.7.1.48), encoded by DNPFAC_20160.
- H2O + H+ + Cytidine -> NH3 + Uridine in the cytosol. Cytidine aminohydrolase (EC 3.5.4.5), encoded by DNPFAC_11490.
- H2O + 2',3'-Cyclic UMP -> H+ + 3'-UMP in the cytosol. 2',3'-Cyclic UMP 3'-nucleotidohydrolase (EC 3.1.4.16), encoded by DNPFAC_12865 or DNPFAC_19105.
- H2O + 2 ATP + L-Glutamine + H2CO3 -> 2 ADP + Phosphate + L-Glutamate + 2 H+ + Carbamoylphosphate in the cytosol. hydrogen-carbonate:L-glutamine amido-ligase (ADP-forming, carbamate-phosphorylating) (EC 6.3.5.5), encoded by DNPFAC_18230 and (DNPFAC_01265 or DNPFAC_18225).
- L-Aspartate + Carbamoylphosphate -> Phosphate + H+ + N-Carbamoyl-L-aspartate in the cytosol. Carbamoyl-phosphate:L-aspartate carbamoyltransferase (EC 2.1.3.2), encoded by DNPFAC_16430 or DNPFAC_16425.
- NAD + S-Dihydroorotate <-> NADH + H+ + Orotate in the cytosol. (S)-dihydroorotate:NAD+ oxidoreductase (EC 1.3.1.14, 1.3.3.2), encoded by DNPFAC_17105 or DNPFAC_17110.
- PRPP + Orotate -> PPi + H+ + Orotidylic acid in the cytosol. Orotidine-5'-phosphate:diphosphate phospho-alpha-D-ribosyl-transferase (EC 2.4.2.10), encoded by DNPFAC_06230 or DNPFAC_15465.
- H+ + Orotidylic acid -> CO2 + UMP in the cytosol. orotidine-5'-phosphate carboxy-lyase (UMP-forming) (EC 4.1.1.23), encoded by DNPFAC_08595.
- ATP + UDP <-> ADP + UTP in the cytosol. ATP:UDP phosphotransferase (EC 2.7.4.6), encoded by DNPFAC_00570.
- H2O + UTP -> PPi + 2 H+ + UMP in the cytosol. Uridine triphosphate pyrophosphohydrolase (EC 3.6.1.19, 3.6.1.8), encoded by DNPFAC_09240.
- H2O + ATP + L-Glutamine + UTP -> ADP + Phosphate + L-Glutamate + CTP + 2 H+ in the cytosol. UTP:L-glutamine amido-ligase (ADP-forming) (EC 6.3.4.2), encoded by DNPFAC_18035.
- ATP + NH3 + UTP -> ADP + Phosphate + CTP + 2 H+ in the cytosol. UTP:ammonia ligase(ADP-forming) (EC 6.3.4.2), encoded by DNPFAC_18035.